One subsystem of SRR9206066.asm1 (Gibbons-Lab/2021_microbiome_course_data), a genome-scale metabolic model of an organism or community that the file does not name: 6 reactions and 5 genes.
The model file names no subsystems; reactions are grouped by the subsystem or pathway that their identifiers have in BiGG, VMH, KEGG or MetaCyc, so a group may be only a fragment of its pathway.

1. Arabinose reductase, EC 1.1.1.2, 1.1.1.21
   L-Arabinose + H+ + NADPH ⇌ L Arabinitol + NADP+  (cytosol)
   Genes: k141_25_22

2. Glyoxalate carboligase, EC 4.1.1.47
   2 Glyoxylate + H+ → 2 Hydroxy 3 oxopropanoate + CO2  (cytosol)
   Genes: k141_35_43

3. 2 hydroxy 3 oxopropionate reductase  NAD, EC 1.1.1.60
   (R)-Glycerate + NAD+ ⇌ 2 Hydroxy 3 oxopropanoate + H+ + NADH  (cytosol)

4. Inositol catabolic reactions  lumped
   2-Inosose + ATP → ADP + Dihydroxyacetone phosphate + 2 H+ + Malonate semialdehyde  (cytosol)
   Genes: k141_38_376 and k141_43_42

5. B phosphoglucomutase, EC 5.4.2.6
   Beta D glucose 6 phosphate ⇌ Beta D Glucose 1 phosphate  (cytosol)

6. Succinate dehydrogenase
   FADH2 [cytosol] + 2 H+ [extracellular space] + Menaquinone 7 [cytosol] → FAD [cytosol] + 2 H+ [cytosol] + Menaquinol 7 [cytosol]
   Genes: k141_13_16

Subsystem: Carbohydrates and related molecules